One subsystem of iCTH754 (maranasgroup/iCTH669), a genome-scale metabolic model of an organism or community that the file does not name: 6 reactions and 9 genes.
The model file names no subsystems; reactions are grouped by the subsystem or pathway that their identifiers have in BiGG, VMH, KEGG or MetaCyc, so a group may be only a fragment of its pathway.

1. 3-hydroxyacyl-[acyl-carrier-protein] dehydratase (n-C4:0), EC 4.2.1.58
   R 3 Hydroxybutanoyl acyl carrier protein c ⇌ But 2 enoyl acyl carrier protein c + H2O_c  (cytosol)
   Genes: CLO1313_RS01090_CDS_1

2. hexadecanoyl-[acyl-carrier protein] hydrolase, EC 2.3.1.85, 3.1.2.14
   H2O_c + hexadecanoyl acp c → acyl carrier protein (ACP) + H plus c + Palmitate_c  (cytosol)

3. Hexadecanoyl-[acyl-carrier protein]:malonyl-CoA C-acyltransferase(decarboxylating, oxoacyl- and enoyl-reducing), EC 1.3.1.9, 2.3.1.86
   hexadecanoyl acp c + NAD_c ⇌ H plus c + NADH_c + 2E Hexadecenoyl acp c  (cytosol)
   Genes: CLO1313_RS03725_CDS_1

4. fatty acid synthase, EC 2.3.1.41, 2.3.1.179, 2.3.1.-
   H plus c + hexadecanoyl acp c + Malonyl acyl carrierprotein c → 3 Oxostearoyl acp c + acyl carrier protein (ACP) + CO2_c  (cytosol)
   Genes: CLO1313_RS06525_CDS_1 or CLO1313_RS10625_CDS_1 or CLO1313_RS06505_CDS_1 or CLO1313_RS10640_CDS_1 or CLO1313_RS10650_CDS_1

5. 3-oxoacyl-[acyl-carrier protein] reductase, EC 1.1.1.100
   3 Oxostearoyl acp c + H plus c + NADPH_c ⇌ R 3 Hydroxyoctadecanoyl acyl carrierprotein c + NADP_c  (cytosol)
   Genes: CLO1313_RS06515_CDS_1 or CLO1313_RS11540_CDS_1

6. fatty acid synthase octadecanoylACP, EC 1.3.1.-
   H plus c + NADH_c + trans octadec 2 enoyl acyl carrier protein c ⇌ NAD_c + Stearoyl acyl carrier protein c  (cytosol)
   Genes: CLO1313_RS03725_CDS_1

Subsystem: Fatty acid biosynthesis